One subsystem of Generated by homology with MetaCyc database (JunGeng/Microbiota-D3), a genome-scale metabolic model of Coprobacillus cateniformis: 3 reactions and 3 genes.

1. phosphopantothenoylcysteine decarboxylase;4'-phosphopantothenoylcysteine decarboxylase, EC 4.1.1.36
   H+ + (R)-4'-phosphopantothenoyl-L-cysteine -> CO2 + 4'-phosphopantetheine  (system)
   Genes: coaBC

2. 4'-phosphopantetheine adenylyltransferase;pantetheine-phosphate adenylyltransferase;4'-phosphopantotheine adenylyltransferase, EC 2.7.7.3
   ATP + 4'-phosphopantetheine + H+ -> 3'-dephospho-CoA + diphosphate  (system)
   Genes: WP_054688654.1

3. dephospho-CoA kinase, EC 2.7.1.24
   ATP + 3'-dephospho-CoA -> ADP + CoA + H+  (system)
   Genes: coaE

Genes: coaE, WP_054688654.1, coaBC

Subsystem: coenzyme A biosynthesis II (eukaryotic)